# Galactose metabolism - Enterobacter kobei DSM 13645
KEGG pathway ekb00052
Organism: Enterobacter kobei DSM 13645 (Prokaryotes > Bacteria > Enterobacteria > Enterobacter)
Derived from the reference map by orthology, which does not show that the pathway is active here.
Class: Metabolism > Carbohydrate metabolism

Galactose degradation, Leloir pathway, galactose => alpha-D-glucose-1P (module M00632, complete in this genome)
1. D-Galactose <=> alpha-D-Galactose (R10619, EC 5.1.3.3). Catalysed by aldose 1-epimerase: BFV64_06425.
2. alpha-D-Galactose => alpha-D-Galactose 1-phosphate. ATP + alpha-D-Galactose <=> ADP + alpha-D-Galactose 1-phosphate (R01092, EC 2.7.1.6). Catalysed by galactokinase: BFV64_06430.
3. alpha-D-Galactose 1-phosphate + UDP-glucose <=> UDP-alpha-D-galactose + D-Glucose 1-phosphate. UDP-glucose + alpha-D-Galactose 1-phosphate <=> D-Glucose 1-phosphate + UDP-alpha-D-galactose (R00955, EC 2.7.7.12). Catalysed by UDPglucose--hexose-1-phosphate uridylyltransferase: BFV64_06435.
4. UDP-alpha-D-galactose <=> UDP-glucose. UDP-glucose <=> UDP-alpha-D-galactose (R00291, EC 5.1.3.2). Catalysed by UDP-glucose 4-epimerase: BFV64_06440.

Galactonate degradation, De Ley-Doudoroff pathway, galactonate => glycerate-3P (module M00552, complete in this genome)
1. D-Galactonate => 2-Dehydro-3-deoxy-D-galactonate. D-Galactonate <=> 2-Dehydro-3-deoxy-D-galactonate + H2O (R03033, EC 4.2.1.6). Catalysed by galactonate dehydratase: BFV64_00055.
2. 2-Dehydro-3-deoxy-D-galactonate => 2-Dehydro-3-deoxy-6-phospho-D-galactonate. ATP + 2-Dehydro-3-deoxy-D-galactonate <=> ADP + 2-Dehydro-3-deoxy-6-phospho-D-galactonate (R03387, EC 2.7.1.58). Catalysed by 2-dehydro-3-deoxygalactonokinase: BFV64_00045.
3. 2-Dehydro-3-deoxy-6-phospho-D-galactonate => D-Glyceraldehyde 3-phosphate. 2-Dehydro-3-deoxy-6-phospho-D-galactonate <=> Pyruvate + D-Glyceraldehyde 3-phosphate (R01064, EC 4.1.2.21). Catalysed by 2-dehydro-3-deoxyphosphogalactonate aldolase: BFV64_00050.
4. D-Glyceraldehyde 3-phosphate => 3-Phospho-D-glyceroyl phosphate. D-Glyceraldehyde 3-phosphate + Orthophosphate + NAD+ <=> 3-Phospho-D-glyceroyl phosphate + NADH + H+ (R01061, EC 1.2.1.12). Catalysed by glyceraldehyde 3-phosphate dehydrogenase (phosphorylating): BFV64_09000, BFV64_11010, BFV64_13335.
5. 3-Phospho-D-glyceroyl phosphate => 3-Phospho-D-glycerate. ATP + 3-Phospho-D-glycerate <=> ADP + 3-Phospho-D-glyceroyl phosphate (R01512, EC 2.7.2.3). Catalysed by phosphoglycerate kinase: BFV64_19120.

Further reactions
D-Tagatose 6-phosphate <=> D-Tagatose 1,6-bisphosphate. D-Tagatose 6-phosphate + ATP <=> D-Tagatose 1,6-bisphosphate + ADP (R03236, EC 2.7.1.11). Catalysed by 6-phosphofructokinase 1: BFV64_23035; 6-phosphofructokinase 2: BFV64_09225.
D-Tagatose 1,6-bisphosphate <=> Glycerone phosphate + D-Glyceraldehyde 3-phosphate (R01069, EC 4.1.2.40). Catalysed by tagatose 1,6-diphosphate aldolase GatY/KbaY: BFV64_20590; D-tagatose-1,6-bisphosphate aldolase subunit GatZ/KbaZ: BFV64_20595.
D-Tagatose 6-phosphate <=> D-Tagatose 1,6-bisphosphate. CTP + D-Tagatose 6-phosphate <=> CDP + D-Tagatose 1,6-bisphosphate (R03237, EC 2.7.1.11). Catalysed by 6-phosphofructokinase 1: BFV64_23035; 6-phosphofructokinase 2: BFV64_09225.
D-Tagatose 6-phosphate <=> D-Tagatose 1,6-bisphosphate. UTP + D-Tagatose 6-phosphate <=> UDP + D-Tagatose 1,6-bisphosphate (R03238, EC 2.7.1.11). Catalysed by 6-phosphofructokinase 1: BFV64_23035; 6-phosphofructokinase 2: BFV64_09225.
D-Tagatose 6-phosphate <=> D-Tagatose 1,6-bisphosphate. ITP + D-Tagatose 6-phosphate <=> IDP + D-Tagatose 1,6-bisphosphate (R03239, EC 2.7.1.11). Catalysed by 6-phosphofructokinase 1: BFV64_23035; 6-phosphofructokinase 2: BFV64_09225.
Galactitol => Galactitol 1-phosphate. Galactitol + Protein N(pi)-phospho-L-histidine <=> Galactitol 1-phosphate + Protein histidine (R05570, EC 2.7.1.200). Catalysed by galactitol PTS system EIIA component: BFV64_20600; galactitol PTS system EIIB component: BFV64_20605; galactitol PTS system EIIC component: BFV64_20610.
Galactitol 1-phosphate => D-Tagatose 6-phosphate. Galactitol 1-phosphate + NAD+ <=> D-Tagatose 6-phosphate + NADH + H+ (R05571, EC 1.1.1.251). Catalysed by galactitol-1-phosphate 5-dehydrogenase: BFV64_20615.
Lactose => alpha-D-Glucose + D-Galactose. Lactose + H2O <=> alpha-D-Glucose + D-Galactose (R01678, EC 3.2.1.23). Catalysed by beta-galactosidase: lacZ (BFV64_05085).
alpha-D-Glucose <=> alpha-D-Glucose 6-phosphate. ATP + alpha-D-Glucose <=> ADP + alpha-D-Glucose 6-phosphate (R01786, EC 2.7.1.2). Catalysed by glucokinase: BFV64_16035.
Galactan => D-Galactose. Galactan + H2O <=> D-Galactose + Galactan (R01105, EC 3.2.1.23). Catalysed by beta-galactosidase: lacZ.
alpha-D-Galactosyl-(1->3)-1D-myo-inositol <=> D-Galactose + myo-Inositol. alpha-D-Galactosyl-(1->3)-1D-myo-inositol + H2O <=> myo-Inositol + D-Galactose (R01194, EC 3.2.1.22). Catalysed by alpha-galactosidase: BFV64_23115.
Raffinose => Sucrose. Raffinose + H2O <=> D-Galactose + Sucrose (R01103, EC 3.2.1.22). Catalysed by alpha-galactosidase: BFV64_23115.
Sucrose => D-Glucose + D-Fructose. Sucrose + H2O <=> D-Fructose + D-Glucose (R00801, EC 3.2.1.20, 3.2.1.26). Catalysed by alpha-glucosidase: BFV64_04760, BFV64_06800; beta-fructofuranosidase: BFV64_11650.
Raffinose => Melibiose. Raffinose + H2O <=> Melibiose + D-Fructose (R02410, EC 3.2.1.26). Catalysed by beta-fructofuranosidase: BFV64_11650.
Melibiose => D-Galactose + D-Glucose. Melibiose + H2O <=> D-Galactose + D-Glucose (R01101, EC 3.2.1.22). Catalysed by alpha-galactosidase: BFV64_23115.
Stachyose => D-Galactose + Raffinose. Stachyose + H2O <=> Raffinose + D-Galactose (R03634, EC 3.2.1.22). Catalysed by alpha-galactosidase: BFV64_23115.
Stachyose => D-Gal alpha 1->6D-Gal alpha 1->6D-Glucose. Stachyose + H2O <=> D-Gal alpha 1->6D-Gal alpha 1->6D-Glucose + D-Fructose (R03635, EC 3.2.1.26). Catalysed by beta-fructofuranosidase: BFV64_11650.
D-Gal alpha 1->6D-Gal alpha 1->6D-Glucose => Melibiose + D-Galactose. D-Gal alpha 1->6D-Gal alpha 1->6D-Glucose + H2O <=> D-Galactose + Melibiose (R05549, EC 3.2.1.22). Catalysed by alpha-galactosidase: BFV64_23115.
D-Glucose 1-phosphate <=> UDP-glucose. UTP + D-Glucose 1-phosphate <=> Diphosphate + UDP-glucose (R00289, EC 2.7.7.9). Catalysed by UTP--glucose-1-phosphate uridylyltransferase: BFV64_12925, BFV64_14710.
D-Glucose 1-phosphate <=> alpha-D-Glucose 6-phosphate (R00959, EC 5.4.2.2). Catalysed by phosphoglucomutase: BFV64_06170.
3-beta-D-Galactosyl-sn-glycerol <=> Glycerol + D-Galactose. 3-beta-D-Galactosyl-sn-glycerol + H2O <=> D-Galactose + Glycerol (R01104, EC 3.2.1.22). Catalysed by alpha-galactosidase: BFV64_23115.
Epimelibiose <=> D-Mannose + D-Galactose. Epimelibiose + H2O <=> D-Mannose + D-Galactose (R01329, EC 3.2.1.22). Catalysed by alpha-galactosidase: BFV64_23115.
Melibiitol <=> D-Sorbitol + D-Galactose. Melibiitol + H2O <=> D-Sorbitol + D-Galactose (R02926, EC 3.2.1.22). Catalysed by alpha-galactosidase: BFV64_23115.

Compounds on the reference map, across all species
UDP-glucose; D-Glucose; UDP-alpha-D-galactose; D-Fructose 6-phosphate; Sucrose; D-Fructose; D-Glucose 1-phosphate; Glycerone phosphate; Glycerol; D-Glyceraldehyde 3-phosphate; D-Galactose; myo-Inositol; D-Mannose; Lactose; alpha-D-Glucose; alpha-D-Galactose 1-phosphate; Raffinose; D-Glyceraldehyde; alpha-D-Glucose 6-phosphate; D-Sorbitol; D-Tagatose; D-Galactonate; alpha-D-Galactose; D-Tagatose 6-phosphate; D-Galactose 6-phosphate; N-Acetyl-D-galactosamine; 2-Dehydro-3-deoxy-D-galactonate; alpha-D-Galactosyl-(1->3)-1D-myo-inositol; 2-Dehydro-3-deoxy-6-phospho-D-galactonate; Stachyose; Galactitol; D-Galactosamine; D-Galactono-1,5-lactone; D-Galactono-1,4-lactone; UDP-alpha-D-galactofuranose; D-Tagatose 1,6-bisphosphate; Lactose 6'-phosphate; Melibiitol; Epimelibiose; 3-beta-D-Galactosyl-sn-glycerol; Melibiose; D-Gal alpha 1->6D-Gal alpha 1->6D-Glucose; Galactan; Galactitol 1-phosphate; N-Acetyl-D-galactosamine 6-phosphate; D-Galactosamine 6-phosphate

Modules complete in this genome
Galactonate degradation, De Ley-Doudoroff pathway, galactonate => glycerate-3P (M00552)
Galactose degradation, Leloir pathway, galactose => alpha-D-glucose-1P (M00632)
UDP-Gal biosynthesis, Gal => UDP-Gal (M00554)

Related pathways
Glycolysis / Gluconeogenesis; Pentose phosphate pathway; Pentose and glucuronate interconversions; Fructose and mannose metabolism; Amino sugar and nucleotide sugar metabolism
